lane122s000602_bin.1.o (franciscozorrilla/soil_auxo): 4 hydroxyphenylacetate catabolism
Organism: an organism or community that the file does not name
7 reactions and 6 genes.
The model file names no subsystems; reactions are grouped by the subsystem or pathway that their identifiers have in BiGG, VMH, KEGG or MetaCyc, so a group may be only a fragment of its pathway.

- 4-Hydroxyphenylacetate + H+ + NADH + O2 → 3-4-Dihydroxyphenylacetate + H2O + NAD+ in the cytosol. 4 hydroxyphenylacetate 3 monooxygenase nadh (EC 1.14.14.9), encoded by k141_16796_flag_0_multi_7_0000_len_11662_6 or k141_464602_flag_0_multi_6_3229_len_4173_3.
- 3-4-Dihydroxyphenylacetate + O2 → 2-Hydroxy-5-carboxymethylmuconate-Semialdehyde + H+ in the cytosol. 3 4 dihydroxyphenylacetate 2 3 dioxygenase (EC 1.13.11.15), no gene assigned.
- 2-Hydroxy-5-carboxymethylmuconate-Semialdehyde + H2O + NAD+ → 5-Carboxymethyl-2-hydroxymuconate + 2 H+ + NADH in the cytosol. 4 carboxy 2 hydroxymuconate 6 semialdehyde dehydrogenase (EC 1.1.1.312, 1.2.1.60), encoded by k141_585619_flag_0_multi_8_7986_len_25444_23.
- 5-Carboxymethyl-2-hydroxymuconate → 5-Carboxy-2-oxohept-3-enedioate in the cytosol. 5 carboxymethyl 2 hydroxymuconate delta isomerase (EC 5.3.3.10), no gene assigned.
- 5-Carboxy-2-oxohept-3-enedioate + H+ → 2-Hydroxyhepta-2-4-dienedioate + CO2 in the cytosol. 5 carboxy 2 oxohept 3 enedioate decarboxylation, encoded by k141_729729_flag_1_multi_8_6964_len_15197_7.
- 2-Hydroxyhepta-2-4-dienedioate + H2O → 4-Hydroxy-2-ketopimelate in the cytosol. 2hh24dd hydratase, encoded by k141_443820_flag_0_multi_7_9877_len_52995_24.
- 4-Hydroxy-2-ketopimelate → Pyruvate + Succinic semialdehyde in the cytosol. 4h2kpi Lyase (EC 4.1.2.52), encoded by k141_729729_flag_1_multi_8_6964_len_15197_9.

Genes: k141_443820_flag_0_multi_7_9877_len_52995_24, k141_729729_flag_1_multi_8_6964_len_15197_9, k141_585619_flag_0_multi_8_7986_len_25444_23, k141_16796_flag_0_multi_7_0000_len_11662_6, k141_464602_flag_0_multi_6_3229_len_4173_3, k141_729729_flag_1_multi_8_6964_len_15197_7